One subsystem of SRR9205705.asm1 (Gibbons-Lab/2021_microbiome_course_data), a genome-scale metabolic model of an organism or community that the file does not name: 19 reactions and 16 genes.
The model file names no subsystems; reactions are grouped by the subsystem or pathway that their identifiers have in BiGG, VMH, KEGG or MetaCyc, so a group may be only a fragment of its pathway.

1. Anthranilate phosphoribosyltransferase, EC 2.4.2.18
   Anthranilate + 5-Phospho-alpha-D-ribose 1-diphosphate => Diphosphate + N-(5-Phospho-D-ribosyl)anthranilate  (cytosol)
   Rhea 11768, 11769; KEGG R01073; MetaNetX MNXR95842

2. Phosphoribosylanthranilate isomerase (irreversible), EC 5.3.1.24
   N-(5-Phospho-D-ribosyl)anthranilate => 1-(2-Carboxyphenylamino)-1-deoxy-D-ribulose 5-phosphate  (cytosol)
   Rhea 21540, 21541; KEGG R03509; MetaNetX MNXR103156

3. Indole-3-glycerol-phosphate synthase, EC 4.1.1.48
   1-(2-Carboxyphenylamino)-1-deoxy-D-ribulose 5-phosphate + H+ => C'-(3-Indolyl)-glycerol 3-phosphate + CO2 + H2O  (cytosol)
   Rhea 23476, 23477; KEGG R03508; MetaNetX MNXR100814

4. Tryptophan synthase (indoleglycerol phosphate), EC 4.2.1.20
   C'-(3-Indolyl)-glycerol 3-phosphate + L-Serine => Glyceraldehyde 3-phosphate + H2O + L-Tryptophan  (cytosol)
   Genes: k141_59_68
   Rhea 10532, 10533; KEGG R02722; MetaNetX MNXR104343

5. Tryptophanase (L-tryptophan), EC 4.1.99.1
   H2O + L-Tryptophan <=> Indole + Ammonium + Pyruvate  (cytosol)
   Genes: k141_62_354
   Rhea 19553, 19554; KEGG R00673; MetaNetX MNXR104941

6. Tryptophan synthase (indole), EC 4.2.1.122, 4.2.1.20
   Indole + L-Serine => H2O + L-Tryptophan  (cytosol)
   Genes: k141_59_68
   Rhea 26434, 26435; KEGG R00674; MetaNetX MNXR104946

7. Tryptophan synthase (indoleglycerol phosphate), EC 4.1.2.8, 4.2.1.20
   C'-(3-Indolyl)-glycerol 3-phosphate => Glyceraldehyde 3-phosphate + Indole  (cytosol)
   Genes: k141_59_68
   Rhea 14081, 14082; KEGG R02340; MetaNetX MNXR99889

8. 3-deoxy-D-arabino-heptulosonate 7-phosphate synthetase, EC 2.5.1.54
   D-Erythrose 4-phosphate + H2O + Phosphoenolpyruvate => 2-Dehydro-3-deoxy-D-arabino-heptonate 7-phosphate + Phosphate  (cytosol)
   Genes: k141_62_161
   Rhea 14717, 14718; KEGG R01826; MetaNetX MNXR97218

9. 3-dehydroquinate synthase, EC 4.2.3.4
   2-Dehydro-3-deoxy-D-arabino-heptonate 7-phosphate => 3-Dehydroquinate + Phosphate  (cytosol)
   Genes: k141_73_44
   Rhea 21968, 21969; KEGG R03083; MetaNetX MNXR97447

10. 3-dehydroquinate dehydratase, irreversible, EC 4.2.1.10
   3-Dehydroquinate => 3-Dehydroshikimate + H2O  (cytosol)
   Genes: k141_17_56 or k141_62_239 or k141_73_44
   Rhea 21096, 21097; KEGG R03084; MetaNetX MNXR97449

11. Shikimate dehydrogenase, EC 1.1.1.25, 1.1.1.282
   3-Dehydroshikimate + H+ + NADPH <=> NADP+ + Shikimate  (cytosol)
   Genes: k141_59_40 or k141_73_44
   Rhea 17737, 17738; KEGG R02413; MetaNetX MNXR104378

12. Shikimate kinase, EC 2.7.1.71
   ATP + Shikimate => ADP + H+ + Shikimate 5-phosphate  (cytosol)
   Genes: k141_73_44 or k141_75_95
   Rhea 13121, 13122; KEGG R02412; MetaNetX MNXR104379

13. 3-phosphoshikimate 1-carboxyvinyltransferase, EC 2.5.1.19
   Phosphoenolpyruvate + Shikimate 5-phosphate <=> 5-O-(1-Carboxyvinyl)-3-phosphoshikimate + Phosphate  (cytosol)
   Genes: k141_17_18 or k141_73_44
   Rhea 21256, 21257; KEGG R03460; MetaNetX MNXR103226

14. Chorismate synthase, EC 4.2.3.5
   5-O-(1-Carboxyvinyl)-3-phosphoshikimate => Chorismate + Phosphate  (cytosol)
   Genes: k141_17_17
   Rhea 21020, 21021; KEGG R01714; MetaNetX MNXR96709

15. Chorismate mutase, EC 5.4.99.5
   Chorismate => Prephenate  (cytosol)
   Genes: k141_62_161 or k141_62_162
   Rhea 13897, 13898; KEGG R01715; MetaNetX MNXR96708

16. Prephenate dehydrogenase, EC 1.3.1.12
   NAD+ + Prephenate => 3-(4-Hydroxyphenyl)pyruvate + CO2 + NADH  (cytosol)
   Genes: k141_14_11 or k141_17_18
   Rhea 13869, 13870; KEGG R01728; MetaNetX MNXR103121

17. Tyrosine transaminase, EC 2.6.1.1, 2.6.1.5, 2.6.1.57, 2.6.1.9
   2-Oxoglutarate + L-Tyrosine <=> 3-(4-Hydroxyphenyl)pyruvate + L-Glutamate  (cytosol)
   Genes: k141_2_77 or k141_37_30 or k141_47_24 or k141_47_40
   Rhea 15093, 15094; KEGG R00734; MetaNetX MNXR105000

18. Phenylalanine transaminase, EC 2.6.1.1, 2.6.1.5, 2.6.1.57, 2.6.1.9
   2-Oxoglutarate + L-Phenylalanine <=> L-Glutamate + Phenylpyruvate  (cytosol)
   Genes: k141_2_77 or k141_37_30 or k141_47_24 or k141_47_40
   Rhea 25152, 25153; KEGG R00694; MetaNetX MNXR126234

19. Prephenate dehydratase, EC 4.2.1.51, 4.2.1.91
   H+ + Prephenate => CO2 + H2O + Phenylpyruvate  (cytosol)
   Genes: k141_62_162
   Rhea 21648, 21649; KEGG R01373; MetaNetX MNXR126086

Subsystem: Tyrosine, Tryptophan, and Phenylalanine Metabolism